Path2Models BMID000000140354: Riboflavin metabolism
Organism: Streptomyces cattleya (strain ATCC 35852 / DSM 46488 / JCM 4925 / NBRC 14057 / NRRL 8057)
12 reactions and 14 genes.
The model assigns no subsystems; reactions are grouped by the KEGG pathway of their KEGG reaction, so a group may be only a fragment of its pathway. Arrows are two-way because the pipeline did not curate directions.

reaction | equation | compartment | EC | gene rule | PMID
ATP:FMN adenylyltransferase | H(+) + ATP + flavin mononucleotide <=> diphosphate(3-) + FAD | intracellular | 2.7.7.2 | SCAT_4492 or MetaCyc_GJCM_4533_MONOMER | -
GTP 7,8-8,9-dihydrolase (diphosphate-forming) | 3 H2O + GTP <=> 2 H(+) + diphosphate(3-) + formate + 2,5-diamino-4-hydroxy-6-(5-phosphonatoribosylamino)pyrimidine(3-) | intracellular | 3.5.4.25 | SCAT_5373 or MetaCyc_GJCM_5422_MONOMER | -
2,5-Diamino-6-hydroxy-4-(5-phosphoribosylamino)-pyrimidine 2-aminohydrolase | H(+) + H2O + 2,5-diamino-4-hydroxy-6-(5-phosphonatoribosylamino)pyrimidine(3-) <=> NH4(+) + 5-amino-6-(5-phospho-D-ribosylamino)uracil | intracellular | 3.5.4.26 | SCAT_5370 or MetaCyc_GJCM_5419_MONOMER | -
5-amino-6-(5-phosphoribitylamino)uracil:NADP+ 1'-oxidoreductase | H(+) + 5-amino-6-(5-phospho-D-ribosylamino)uracil + NADPH <=> 5-amino-6-(5-phospho-D-ribitylamino)uracil + NADP(+) | intracellular | 1.1.1.193 | SCAT_5370 or MetaCyc_GJCM_5419_MONOMER | -
R07280 | 5-amino-6-(D-ribitylamino)uracil + phosphate <=> 5-amino-6-(5-phospho-D-ribitylamino)uracil + H2O | intracellular | 3.1.3.- | - | -
FMNH2:NADP+ oxidoreductase | 2 H(+) + flavin mononucleotide + NADPH <=> FMNH2 + NADP(+) | intracellular | 1.5.1.-, 1.5.1.29, 1.5.1.38, 1.5.1.39 | MetaCyc_GJCM_2381_MONOMER or MetaCyc_GJCM_7182_MONOMER | -
FMNH2:NAD+ oxidoreductase | 2 H(+) + NADH(2-) + flavin mononucleotide <=> FMNH2 + NAD(+) | intracellular | 1.5.1.-, 1.5.1.29, 1.5.1.39, 1.5.1.41, 1.5.1.42 | MetaCyc_GJCM_6938_MONOMER or MetaCyc_GJCM_7402_MONOMER | -
D-ribulose 5-phosphate formate-lyase (L-3,4-dihydroxybutan-2-one 4-phosphate-forming) | H(+) + 1-deoxy-L-glycero-tetrulose 4-phosphate + formate <=> D-ribulose 5-phosphate(2-) | intracellular | 4.1.99.12 | SCAT_5373 or MetaCyc_GJCM_5422_MONOMER | -
ATP:riboflavin 5'-phosphotransferase | H(+) + flavin mononucleotide + ADP <=> riboflavin + ATP | intracellular | 2.7.1.26 | SCAT_4492 or MetaCyc_GJCM_4533_MONOMER | -
6,7-Dimethyl-8-(1-D-ribityl)lumazine:6,7-dimethyl-8-(1-D-ribityl)lumazine 2,3-butanediyltransferase | H(+) + riboflavin + 5-amino-6-(D-ribitylamino)uracil <=> H(+) + 2 6,7-dimethyl-8-(1-D-ribityl)lumazine | intracellular | 2.5.1.9 | SCAT_5371 or MetaCyc_GJCM_5420_MONOMER | -
5-amino-6-(D-ribitylamino)uracil butanedionetransferase | H(+) + 6,7-dimethyl-8-(1-D-ribityl)lumazine + 2 H2O + phosphate <=> H(+) + 1-deoxy-L-glycero-tetrulose 4-phosphate + 5-amino-6-(D-ribitylamino)uracil | intracellular | 2.5.1.78, 2.5.1.9 | SCAT_5374 or MetaCyc_GJCM_5423_MONOMER | -
CTP:riboflavin 5'-phosphotransferase | H(+) + CDP + flavin mononucleotide <=> riboflavin + CTP(3-) | intracellular | 2.7.1.161 | SCAT_4492 | -